Inositol phosphate metabolism in Bifidobacterium dentium JCM 1195 = DSM 20436
Subsystem of KBase model GCF_001042595.1, a genome-scale metabolic model of Bifidobacterium dentium JCM 1195 = DSM 20436. It holds 3 reactions and 2 genes.
The model file names no subsystems; reactions are grouped by the subsystem or pathway that their identifiers have in BiGG, VMH, KEGG or MetaCyc, so a group may be only a fragment of its pathway.

1. 1D-myo-Inositol 1-phosphate phosphohydrolase, EC 3.1.3.25
   H2O + Inositol 1-phosphate -> Phosphate + L-Inositol  (cytosol)
   Genes: BBDE_RS03675

2. myo-Inositol-1-phosphate synthase
   Inositol 1-phosphate <-> D-glucose-6-phosphate  (cytosol)
   Genes: BBDE_RS01180

3. 1D-myo-Inositol 4-phosphate phosphohydrolase, EC 3.1.3.25
   H2O + Inositol 4-phosphate -> Phosphate + L-Inositol  (cytosol)
   Genes: BBDE_RS03675